Cardiolipin Biosynthesis CL(14:0/20:3(11Z,14Z,17Z)/18:0/20:5(5Z,8Z,11Z,14Z,17Z)) (PW203603)

Organism: Homo sapiens
Category: Metabolic

Summary
Cardiolipin (CL) is an important component of the inner mitochondrial membrane where it constitutes about 20% of the total lipid composition. It is essential for the optimal function of numerous enzymes that are involved in mitochondrial energy metabolism (Wikipedia). Cardiolipin biosynthesis occurs mainly in the mitochondria, but there also exists an alternative synthesis route for CDP-diacylglycerol that takes place in the endoplasmic reticulum. This second route may supplement this pathway. All membrane-localized enzymes are coloured dark green in the image. First, dihydroxyacetone phosphate (or glycerone phosphate) from glycolysis is used by the cytosolic enzyme glycerol-3-phosphate dehydrogenase [NAD(+)] to synthesize sn-glycerol 3-phosphate. Second, the mitochondrial outer membrane enzyme glycerol-3-phosphate acyltransferase esterifies an acyl-group to the sn-1 position of sn-glycerol 3-phosphate to form 1-acyl-sn-glycerol 3-phosphate (lysophosphatidic acid or LPA). Third, the enzyme 1-acyl-sn-glycerol-3-phosphate acyltransferase converts LPA into phosphatidic acid (PA or 1,2-diacyl-sn-glycerol 3-phosphate) by esterifying an acyl-group to the sn-2 position of the glycerol backbone. PA is then transferred to the inner mitochondrial membrane to continue cardiolipin synthesis. Fourth, magnesium-dependent phosphatidate cytidylyltransferase catalyzes the conversion of PA into CDP-diacylglycerol. Fifth, CDP-diacylglycerol--glycerol-3-phosphate 3-phosphatidyltransferase synthesizes phosphatidylglycerophosphate (PGP). Sixth, phosphatidylglycerophosphatase and protein-tyrosine phosphatase dephosphorylates PGP to form phosphatidylglycerol (PG). Last, cardiolipin synthase catalyzes the synthesis of cardiolipin by transferring a phosphatidyl group from a second CDP-diacylglycerol to PG. It requires a divalent metal cation cofactor.

Reactions among these elements
1. Dihydroxyacetone phosphate + NADH => Glycerol 3-phosphate + NAD; catalyst: Glycerol-3-phosphate dehydrogenase [NAD(+)], cytoplasmic (GPD1)
2. Tetradecanoyl-CoA  + Glycerol 3-phosphate => Coenzyme A + LysoPA(14:0/0:0); catalyst: Glycerol-3-phosphate acyltransferase (GPAM), glycerol-3-phosphate acyltransferase

Proteins
Glycerol-3-phosphate dehydrogenase [NAD(+)], cytoplasmic (GPD1, P21695); 1-Acyl-sn-glycerol-3-phosphate acyltransferase epsilon (AGPAT5, Q9NUQ2); Phosphatidate cytidylyltransferase 2 (CDS2, O95674); CDP-diacylglycerol--glycerol-3-phosphate 3-phosphatidyltransferase, mitochondrial (PGS1, Q32NB8); Phosphatidylglycerophosphatase and protein-tyrosine phosphatase 1 (PTPMT1, Q8WUK0); Cardiolipin synthase (CRLS1, Q9UJA2); Glycerol-3-phosphate acyltransferase

Genes in the diagram
GPAM

Metabolites
CDP-DG(18:0/20:5(5Z,8Z,11Z,14Z,17Z)); Coenzyme A; Cytidine monophosphate; Cytidine triphosphate; Dihydroxyacetone phosphate; Eicosatrienoyl-CoA; Glycerol 3-phosphate; Hydrogen Ion; LysoPA(14:0/0:0); NAD; NADH; PG(16:0/16:0); Phosphate; Pyrophosphate; Tetradecanoyl-CoA ; Water

References
PMID 16678169, PMID 21173190, PMID 22409430, PMID 18238778, PMID 16460752